Purine catabolism in Escherichia coli 2762100
Subsystem of AGORA2 Escherichia coli 2762100, a genome-scale metabolic model of Escherichia coli 2762100, version 2.01. It holds 17 reactions and 25 genes.

- 5-amino-1-(5-phospho-D-ribosyl)imidazole-4-carboxylate + H+ => 5-amino-1-(5-phospho-D-ribosyl)imidazole + CO2 in the cytosol. 5aizc decarboxylase (EC 4.1.1.21), encoded by (EC2762100_RS21685 and EC2762100_RS21690) or EC2762100_RS21690 or EC2762100_RS21685. MetaNetX MNXR81638.
- 5-Hydroxyisourate + H2O <=> 5-Hydroxy-2-oxo-4-ureido-2,5-dihydro-1H-imidazole-5-carboxylate + H+ in the cytosol. 5-Hydroxyisourate amidohydrolase, encoded by EC2762100_RS18865 or WP_000126534.1.
- Adenosine + H2O + H+ => Inosine + Ammonium in the cytosol. Adenosine Deaminase (EC 3.5.4.4), encoded by WP_001413298.1 or EC2762100_RS16230. Rhea 24411; KEGG R01560; MetaNetX MNXR95432.
- Inosine + phosphate <=> Hypoxanthine + alpha-D-Ribose 1-phosphate in the cytosol. Purine-Nucleoside Phosphorylase (Inosine) (EC 2.4.2.1, 2.4.2.15), encoded by EC2762100_RS01130 or EC2762100_RS11595 or (WP_000224879.1 or WP_000084573.1). Rhea 27649; KEGG R01863; MetaNetX MNXR103347.
- Deoxyinosine + phosphate <=> 2-Deoxy-D-ribose 1-phosphate + Hypoxanthine in the cytosol. Purine-Nucleoside Phosphorylase (Deoxyinosine) (EC 2.4.2.1, 2.4.2.4), encoded by EC2762100_RS01130 or EC2762100_RS11595 or (WP_000224879.1 or WP_000084573.1). Rhea 27753; KEGG R02748; MetaNetX MNXR103348.
- 2-deoxyadenosine + phosphate <=> 2-Deoxy-D-ribose 1-phosphate + Adenine in the cytosol. Purine-Nucleoside Phosphorylase (Deoxyadenosine) (EC 2.4.2.1), encoded by EC2762100_RS01130 or EC2762100_RS11595 or (WP_000084573.1 or WP_000224879.1). Rhea 27745; KEGG R02557; MetaNetX MNXR103344.
- Deoxyguanosine + phosphate <=> 2-Deoxy-D-ribose 1-phosphate + Guanine in the cytosol. Purine-Nucleoside Phosphorylase (Deoxyguanosine) (EC 2.4.2.1, 2.4.2.4), encoded by EC2762100_RS01130 or EC2762100_RS11595 or (WP_000224879.1 or WP_000084573.1). Rhea 27741; KEGG R01969; MetaNetX MNXR103346.
- Guanine + H2O + H+ => Ammonium + Xanthine in the cytosol. Guanine Deaminase (EC 3.5.4.3), encoded by (WP_001556198.1 or EC2762100_RS09420) or (EC2762100_RS16230 or WP_001413298.1). Rhea 14668; KEGG R01676; MetaNetX MNXR100464.
- Diphosphate + Xanthosine 5-phosphate <=> 5-Phospho-alpha-D-ribose 1-diphosphate + Xanthine in the cytosol. Xanthine phosphoribosyltransferase, reversible (EC 2.4.2.22, 2.4.2.8), encoded by EC2762100_RS23435 or EC2762100_RS22885 or WP_001291990.1. MetaNetX MNXR70076.
- H2O + NAD+ + Xanthine => H+ + NADH + Urate in the cytosol. Xanthine:NAD+ Oxidoreductase (EC 1.17.1.4), encoded by EC2762100_RS22830 or (EC2762100_RS09495 and EC2762100_RS09490 and EC2762100_RS09500). MetaNetX MNXR5348.
- Guanosine + phosphate <=> Guanine + alpha-D-Ribose 1-phosphate in the cytosol. Purine-Nucleoside Phosphorylase (Guanosine) (EC 2.4.2.1, 2.4.2.15), encoded by EC2762100_RS01130 or EC2762100_RS11595 or (WP_000224879.1 or WP_000084573.1). Rhea 13236; KEGG R02147; MetaNetX MNXR103345.
- Nebularine + phosphate <=> Purine + alpha-D-Ribose 1-phosphate in the cytosol. Purine nucleoside:orthophosphate ribosyltransferase, encoded by WP_000224879.1 or WP_000084573.1.
- Adenosine + H2O => Adenine + D-ribose in the cytosol. adenosine hydrolase (EC 3.2.2.8), encoded by EC2762100_RS13040 or EC2762100_RS23895. MetaNetX MNXR68287.
- Allantoin + H2O => allantoate + H+ in the cytosol. allantoinase (EC 3.5.2.5), encoded by EC2762100_RS21740. MetaNetX MNXR81659.
- H2O + IMP => Inosine + phosphate in the cytosol. 5-Nucleotidase (IMP) (EC 3.1.3.5, 3.1.3.99), encoded by EC2762100_RS21875. Rhea 27721; KEGG R01126; MetaNetX MNXR102030.
- NAD+ + (-)-Ureidoglycolate => H+ + NADH + Oxalureate in the cytosol. ureidoglycolate dehydrogenase (EC 1.1.1.154), encoded by (EC2762100_RS21715 or WP_000703918.1) or (WP_000703918.1 or EC2762100_RS21715). MetaNetX MNXR5296.
- NADP+ + (-)-Ureidoglycolate <=> H+ + NADPH + Oxalureate in the cytosol. (S)-urdglyc[c]:nad[c]P+ oxidoreductase (EC 1.1.1.154), encoded by (WP_000703918.1 or EC2762100_RS21715) or (EC2762100_RS21715 or WP_000703918.1). MetaNetX MNXR6856.